Fatty Acid Degradation in an organism or community that the file does not name
Subsystem of 2751_or_mb1_mdr_rdr_dp_mb2_lib_bz_fix (JorgeAEP/JorgeEspejel_MasterThesis), a genome-scale metabolic model of an organism or community that the file does not name. It holds 7 reactions and 10 genes.
The model file names no subsystems; reactions are grouped by the subsystem or pathway that their identifiers have in BiGG, VMH, KEGG or MetaCyc, so a group may be only a fragment of its pathway.

1. Acyl-CoA dehydrogenase (butanoyl-CoA) (ACOAD1), EC 1.3.1.44, 1.3.1.9, 1.3.99.2
   Crotonoyl-CoA + H+ + NADH => Butanoyl-CoA + NAD+  (cytosol)
   Genes: MPMADM_00603 or MPMADM_00604 or MPMADM_00789 or MPMADM_01253 or MPMADM_02784

2. Acyl-CoA dehydrogenase (hexanoyl-CoA) (ACOAD2), EC 1.3.1.44
   H+ + Trans-Hex-2-enoyl-CoA + NADH <=> Hexanoyl-CoA (n-C6:0CoA) + NAD+  (cytosol)
   Genes: MPMADM_00603 or MPMADM_00604

3. Acyl-CoA dehydrogenase (octanoyl-CoA) (ACOAD3), EC 1.3.99.3
   NAD+ + Octanoyl-CoA (n-C8:0CoA) <=> H+ + NADH + Trans-Oct-2-enoyl-CoA  (cytosol)
   Genes: MPMADM_00603 or MPMADM_00604

4. Fatty acid  CoA ligase  tetradecanoate (FACOAL140)
   ATP + CoA + Tetradecanoate (n-C14:0) => AMP + Diphosphate + Tetradecanoyl-CoA (n-C14:0CoA)  (cytosol)
   Genes: MPMADM_00872 or MPMADM_01059 or MPMADM_03247 or MPMADM_05186

5. Acyl-CoA dehydrogenase (tetradecanoyl-CoA) (ACOAD6), EC 1.3.99.3
   NAD+ + Tetradecanoyl-CoA (n-C14:0CoA) <=> H+ + NADH + Trans-Tetradec-2-enoyl-CoA  (cytosol)
   Genes: MPMADM_00603 or MPMADM_00604

6. Fatty acid  CoA ligase  octadecanoate (FACOAL180_2), EC 6.2.1.3
   ATP + CoA + Octadecanoate (n-C18:0) <=> AMP + Diphosphate + Stearyl CoA n C180CoA  (cytosol)
   Genes: MPMADM_00872 or MPMADM_01059 or MPMADM_03247 or MPMADM_05186

7. HBCH
   (S)-3-Hydroxybutanoyl-CoA + 4 H+ => Crotonyl-CoA + H2O  (cytosol)
   Genes: MPMADM_03386